Pathway: Glycerolipid metabolism - Haemophilus influenzae F3047 (nontypeable)
KEGG pathway hil00561
Organism: Haemophilus influenzae F3047 (nontypeable) (Prokaryotes > Bacteria > other Gammaproteobacteria > Haemophilus)
Projected from a reference pathway through KEGG orthologs, so not all of it need apply to this organism.
Class: Metabolism > Lipid metabolism

Reactions
* sn-Glycerol 3-phosphate => 1-Acyl-sn-glycerol 3-phosphate. sn-Glycerol 3-phosphate + Acyl-CoA <=> 1-Acyl-sn-glycerol 3-phosphate + CoA (R00851, EC 2.3.1.15). Catalysed by glycerol-3-phosphate O-acyltransferase: HICON_06510.
* 1-Acyl-sn-glycerol 3-phosphate => Phosphatidate. Phosphatidate + CoA <=> 1-Acyl-sn-glycerol 3-phosphate + Acyl-CoA (R02241, EC 2.3.1.51). Catalysed by 1-acyl-sn-glycerol-3-phosphate acyltransferase: HICON_06640.
* Acyl phosphate + sn-Glycerol 3-phosphate => 1-Acyl-sn-glycerol 3-phosphate. Acyl phosphate + sn-Glycerol 3-phosphate <=> 1-Acyl-sn-glycerol 3-phosphate + Orthophosphate (R12241, EC 2.3.1.275). Catalysed by acyl phosphate:glycerol-3-phosphate acyltransferase: HICON_12070.
* 1,2-Diacyl-sn-glycerol => Phosphatidate. ATP + 1,2-Diacyl-sn-glycerol <=> ADP + Phosphatidate (R02240, EC 2.7.1.107). Catalysed by diacylglycerol kinase (ATP): HICON_11390.
* D-Glycerate => 2-Phospho-D-glycerate. D-Glycerate + ATP <=> 2-Phospho-D-glycerate + ADP (R08572, EC 2.7.1.165). Catalysed by glycerate 2-kinase: HICON_03640.
